One subsystem of blankName (QuantitativeBiology/ai-hackathon-humangem), a genome-scale metabolic model of Homo sapiens: 17 reactions and 12 genes.

1. MAR03240, EC 1.3.8.7, 1.3.8.8, 1.3.8.9, 1.3.99.-
   (13Z)-eicosenoyl-CoA + FAD -> FADH2 + trans,cis-2,13-eicosadienoyl-CoA  (mitochondria)
   Genes: ACADVL or ACADL or ACADM or ACAD9

2. MAR03241, EC 4.2.1.17
   H2O + trans,cis-2,13-eicosadienoyl-CoA -> 3(S)-hydroxy-13-cis-eicosenoyl-CoA  (mitochondria)
   Genes: HADHA

3. MAR03242, EC 1.1.1.35, 1.1.1.211
   3(S)-hydroxy-13-cis-eicosenoyl-CoA + NAD+ -> 3-oxo-13-cis-eicosenoyl-CoA + H+ + NADH  (mitochondria)
   Genes: HSD17B10 and HADHA and HADH

4. MAR03243, EC 2.3.1.16, 1.1.1.211
   3-oxo-13-cis-eicosenoyl-CoA + CoA -> acetyl-CoA + cis-vaccenoyl-CoA  (mitochondria)
   Genes: HADHA and HADHB and ACAA2

5. MAR03244, EC 1.3.8.7, 1.3.8.8, 1.3.8.9, 1.3.99.-
   cis-vaccenoyl-CoA + FAD -> FADH2 + trans,cis-octadeca-2,11-dienoyl-CoA  (mitochondria)
   Genes: ACADVL or ACADL or ACADM or ACAD9

6. MAR03245, EC 4.2.1.17
   H2O + trans,cis-octadeca-2,11-dienoyl-CoA -> (S)-3-hydroxy-11-cis-octadecenoyl-CoA  (mitochondria)
   Genes: HADHA

7. MAR03246, EC 1.1.1.35, 1.1.1.211
   (S)-3-hydroxy-11-cis-octadecenoyl-CoA + NAD+ -> 3-oxo-11-cis-octadecenoyl-CoA + H+ + NADH  (mitochondria)
   Genes: HSD17B10 and HADHA and HADH

8. MAR03247, EC 2.3.1.16, 1.1.1.211
   3-oxo-11-cis-octadecenoyl-CoA + CoA -> acetyl-CoA + palmitoleoyl-CoA  (mitochondria)
   Genes: HADHA and HADHB and ACAA2

9. MAR03250, EC 1.3.8.7, 1.3.8.8, 1.3.8.9, 1.3.99.-
   FAD + palmitoleoyl-CoA -> FADH2 + trans,cis-hexadeca-2,9-dienoyl-CoA  (mitochondria)
   Genes: ACADVL or ACADL or ACADM or ACAD9
   Evidence: PMID 1047780, 8973539, 11135616

10. MAR03252, EC 4.2.1.17
   H2O + trans,cis-hexadeca-2,9-dienoyl-CoA -> (S)-3-hydroxypalmitoleoyl-CoA  (mitochondria)
   Genes: HADHA
   Evidence: PMID 9920399, 10407780, 9568246, 7923814

11. MAR03254, EC 1.1.1.35, 1.1.1.211
   (S)-3-hydroxypalmitoleoyl-CoA + NAD+ -> 3-oxopalmitoleoyl-CoA + H+ + NADH  (mitochondria)
   Genes: HSD17B10 and HADHA and HADH
   Evidence: PMID 7923814, 8319713, 11427448, 9920399

12. MAR03256, EC 2.3.1.16, 1.1.1.211
   3-oxopalmitoleoyl-CoA + CoA -> (7Z)-tetradecenoyl-CoA + acetyl-CoA  (mitochondria)
   Genes: HADHA and HADHB and ACAA2
   Evidence: PMID 7923814, 9920399, 9568246

13. MAR03258, EC 1.3.8.7, 1.3.8.8, 1.3.8.9, 1.3.99.-
   (7Z)-tetradecenoyl-CoA + FAD -> FADH2 + trans,cis-myristo-2,7-dienoyl-CoA  (mitochondria)
   Genes: ACADVL or ACADL or ACADM or ACAD9
   Evidence: PMID 1047780, 8973539, 11135616

14. MAR03260, EC 4.2.1.17
   H2O + trans,cis-myristo-2,7-dienoyl-CoA -> cis-(3S)-hydroxytetradec-7-enoyl-CoA  (mitochondria)
   Genes: HADHA
   Evidence: PMID 9568246, 7923814, 9920399, 10407780

15. MAR03262, EC 1.1.1.35, 1.1.1.211
   cis-(3S)-hydroxytetradec-7-enoyl-CoA + NAD+ -> 3-oxomyrist-7-enoyl-CoA + H+ + NADH  (mitochondria)
   Genes: HSD17B10 and HADHA and HADH
   Evidence: PMID 8319713, 11427448, 9920399, 7923814

16. MAR03264, EC 2.3.1.16, 1.1.1.211
   3-oxomyrist-7-enoyl-CoA + CoA -> (5Z)-dodecenoyl-CoA + acetyl-CoA  (mitochondria)
   Genes: HADHA and HADHB and ACAA2
   Evidence: PMID 9920399, 9568246, 7923814

17. 3-cis-Dodecenoyl-CoA delta3-cis-delta2-trans-isomerase, EC 5.3.3.8, 5.3.3.-
   (2E)-dodecenoyl-CoA <-> (5Z)-dodecenoyl-CoA  (mitochondria)
   Genes: ECH1 or ECI1 or ECI2
   Evidence: PMID 8486162
   Rhea 23716; KEGG R04100; MetaNetX MNXR108657, MNXR97183

Subsystem: Beta oxidation of unsaturated fatty acids (n-7) (mitochondrial)